# Biosynthesis of secondary metabolites - Methylocystis hydrogenophila (part 2 of 2)
KEGG pathway msc01110
Organism: Methylocystis hydrogenophila (Prokaryotes > Bacteria > Alphaproteobacteria > Methylocystis)
Genes are placed on KEGG's reference pathway by orthology. The organism may not use every step.

## Further reactions
Acyl-carrier protein + Malonyl-CoA <=> Malonyl-[acyl-carrier protein]. Malonyl-CoA + Acyl-carrier protein <=> CoA + Malonyl-[acyl-carrier protein] (R01626, EC 2.3.1.39). Catalysed by [acyl-carrier-protein] S-malonyltransferase: BN69_2191.
Acetyl-CoA <=> Malonyl-CoA. ATP + Acetyl-CoA + HCO3- <=> ADP + Orthophosphate + Malonyl-CoA (R00742, EC 6.4.1.2). Catalysed by acetyl-CoA carboxylase, biotin carboxylase subunit: BN69_3274; acetyl-CoA carboxylase carboxyl transferase subunit alpha: accA (BN69_3112); acetyl-CoA carboxylase carboxyl transferase subunit beta: BN69_1041; acetyl-CoA carboxylase biotin carboxyl carrier protein: BN69_3275.
Acetate <=> Acetyl-CoA. ATP + Acetate + CoA <=> AMP + Diphosphate + Acetyl-CoA (R00235, EC 6.2.1.1). Catalysed by acetyl-CoA synthetase: acsA (BN69_2196).
cis-beta-D-Glucosyl-2-hydroxycinnamate <=> cis-2-Hydroxycinnamate. cis-beta-D-Glucosyl-2-hydroxycinnamate + H2O <=> cis-2-Hydroxycinnamate + D-Glucose (R04998, EC 3.2.1.21). Catalysed by beta-glucosidase: BN69_1882.
Acetaldehyde <=> Acetate. Acetaldehyde + NADP+ + H2O <=> Acetate + NADPH + H+ (R00711, EC 1.2.1.-). Catalysed by aldehyde dehydrogenase: BN69_1577.
Malonyl-CoA <=> Dodecanoyl-[acyl-carrier protein]. Malonyl-CoA + Acetyl-CoA <=> Dodecanoyl-[acyl-carrier protein] (R11671). Catalysed by 3-oxoacyl-[acyl-carrier protein] reductase: BN69_0083, BN69_2189; enoyl-[acyl-carrier protein] reductase I: BN69_1316, BN69_2322; [acyl-carrier-protein] S-malonyltransferase: BN69_2191.
L-Aspartate <=> Oxaloacetate. L-Aspartate + 2-Oxoglutarate <=> Oxaloacetate + L-Glutamate (R00355, EC 2.6.1.1). Catalysed by aspartate aminotransferase: BN69_3541.
Oxaloacetate <=> Phosphoenolpyruvate. ATP + Oxaloacetate <=> ADP + Phosphoenolpyruvate + CO2 (R00341, EC 4.1.1.49). Catalysed by phosphoenolpyruvate carboxykinase (ATP): BN69_1008.
Pyruvate <=> Phosphoenolpyruvate. ATP + Pyruvate + H2O <=> AMP + Phosphoenolpyruvate + Orthophosphate (R00199, EC 2.7.9.2). Catalysed by pyruvate, water dikinase: BN69_0981.
Pyruvate <=> Phosphoenolpyruvate. ATP + Pyruvate <=> ADP + Phosphoenolpyruvate (R00200, EC 2.7.1.40). Catalysed by pyruvate kinase: BN69_3565.
Pyruvate <=> Acetyl-CoA. Pyruvate + CoA + NAD+ <=> Acetyl-CoA + CO2 + NADH + H+ (R00209, EC 1.2.1.104). Catalysed by pyruvate dehydrogenase E1 component subunit alpha: BN69_0324; pyruvate dehydrogenase E1 component subunit beta: BN69_0323; dihydrolipoyl dehydrogenase: BN69_0961, BN69_2982; pyruvate dehydrogenase E2 component (dihydrolipoyllysine-residue acetyltransferase): BN69_0322.
3,4-Dihydroxy-L-phenylalanine <=> Dopamine. 3,4-Dihydroxy-L-phenylalanine <=> Dopamine + CO2 (R02080, EC 4.1.1.28). Catalysed by aromatic-L-amino-acid/L-tryptophan decarboxylase: BN69_2416.
Dopamine <=> 3,4-Dihydroxyphenylacetaldehyde. Dopamine + H2O + Oxygen <=> 3,4-Dihydroxyphenylacetaldehyde + Ammonia + Hydrogen peroxide (R04300, EC 1.4.3.4). Catalysed by monoamine oxidase: BN69_2636.
L-Tyrosine <=> 3,4-Dihydroxy-L-phenylalanine. L-Tyrosine + Oxygen <=> 3,4-Dihydroxy-L-phenylalanine + H2O (R00731, EC 1.14.18.1). Catalysed by tyrosinase: BN69_0277.
L-Tyrosine <=> 3-(4-Hydroxyphenyl)pyruvate. L-Tyrosine + 2-Oxoglutarate <=> 3-(4-Hydroxyphenyl)pyruvate + L-Glutamate (R00734, EC 2.6.1.1, 2.6.1.9). Catalysed by aspartate aminotransferase: BN69_3541; histidinol-phosphate aminotransferase: hisC.
L-Tyrosine <=> Tyramine. L-Tyrosine <=> Tyramine + CO2 (R00736, EC 4.1.1.28). Catalysed by aromatic-L-amino-acid/L-tryptophan decarboxylase: BN69_2416.
Tyramine <=> Dopamine. Tyramine + Oxygen + NADH + H+ <=> Dopamine + NAD+ + H2O (R02383, EC 1.14.18.1). Catalysed by tyrosinase: BN69_0277.
Chloroxanthin <=> 3,4-Dihydrospheroidene. Chloroxanthin + S-Adenosyl-L-methionine <=> 3,4-Dihydrospheroidene + S-Adenosyl-L-homocysteine (R07533, EC 2.1.1.210). Catalysed by demethylspheroidene O-methyltransferase: BN69_3625.
Demethylspheroidene <=> Spheroidene. Demethylspheroidene + S-Adenosyl-L-methionine <=> Spheroidene + S-Adenosyl-L-homocysteine (R07535, EC 2.1.1.210). Catalysed by demethylspheroidene O-methyltransferase: BN69_3625.
Dimethylallyl diphosphate <=> tRNA containing 6-isopentenyladenosine. Dimethylallyl diphosphate + tRNA adenine <=> Diphosphate + tRNA containing 6-isopentenyladenosine (R01122, EC 2.5.1.75). Catalysed by tRNA dimethylallyltransferase: miaA (BN69_0403).
Dimethylallyl diphosphate <=> 1-Hydroxy-2-methyl-2-butenyl 4-diphosphate. Dimethylallyl diphosphate + 2 Oxidized ferredoxin + H2O <=> 1-Hydroxy-2-methyl-2-butenyl 4-diphosphate + 2 Reduced ferredoxin + 2 H+ (R08210, EC 1.17.7.4). Catalysed by 4-hydroxy-3-methylbut-2-en-1-yl diphosphate reductase: ispH.
Isochorismate <=> (2S,3S)-2,3-Dihydro-2,3-dihydroxybenzoate. Isochorismate + H2O <=> (2S,3S)-2,3-Dihydro-2,3-dihydroxybenzoate + Pyruvate (R03037, EC 3.3.2.1). Catalysed by bifunctional isochorismate lyase / aryl carrier protein: BN69_2720.
(2S,3S)-2,3-Dihydro-2,3-dihydroxybenzoate <=> 2,3-Dihydroxybenzoate. (2S,3S)-2,3-Dihydro-2,3-dihydroxybenzoate + NAD+ <=> 2,3-Dihydroxybenzoate + NADH + H+ (R01505, EC 1.3.1.28). Catalysed by 2,3-dihydro-2,3-dihydroxybenzoate dehydrogenase: phbA (BN69_2721).
2,3-Dihydroxybenzoate <=> Enterochelin. 6 ATP + 3 2,3-Dihydroxybenzoate + 3 L-Serine <=> Enterochelin + 6 AMP + 6 Diphosphate (R07644, EC 6.3.2.14). Catalysed by bifunctional isochorismate lyase / aryl carrier protein: BN69_2720; 2,3-dihydroxybenzoate---[aryl-carrier protein] ligase: BN69_2719.
2-Oxoglutarate <=> Succinyl-CoA. 2-Oxoglutarate + CoA + NAD+ <=> Succinyl-CoA + CO2 + NADH + H+ (R08549, EC 1.2.1.105). Catalysed by 2-oxoglutarate dehydrogenase E1 component: sucA (BN69_1991); dihydrolipoyl dehydrogenase: BN69_0961, BN69_2982; 2-oxoglutarate dehydrogenase E2 component (dihydrolipoamide succinyltransferase): BN69_1992.
L-Glutamate <=> 2-Oxoglutarate. 2 L-Glutamate + NADP+ <=> L-Glutamine + 2-Oxoglutarate + NADPH + H+ (R00114, EC 1.4.1.13). Catalysed by glutamate synthase (NADPH) small chain: BN69_3584.
L-Glutamate <=> L-Glutamyl 5-phosphate. ATP + L-Glutamate <=> ADP + L-Glutamyl 5-phosphate (R00239, EC 2.7.2.11). Catalysed by glutamate 5-kinase: proB (BN69_0427).
L-Glutamate <=> N-Acetyl-L-glutamate. Acetyl-CoA + L-Glutamate <=> CoA + N-Acetyl-L-glutamate (R00259, EC 2.3.1.1). Catalysed by glutamate N-acetyltransferase / amino-acid N-acetyltransferase: argJ (BN69_2922).
N-Acetyl-L-glutamate <=> N-Acetyl-L-glutamate 5-phosphate. ATP + N-Acetyl-L-glutamate <=> ADP + N-Acetyl-L-glutamate 5-phosphate (R02649, EC 2.7.2.8). Catalysed by acetylglutamate kinase: argB (BN69_2801).
Uroporphyrinogen I <=> Coproporphyrinogen I. Uroporphyrinogen I <=> Coproporphyrinogen I + 4 CO2 (R04972, EC 4.1.1.37). Catalysed by uroporphyrinogen decarboxylase: hemE.
Heme <=> Heme O. Heme + H2O + trans,trans-Farnesyl diphosphate <=> Heme O + Diphosphate (R07411, EC 2.5.1.141). Catalysed by heme o synthase: ctaB (BN69_3050).
Heme O <=> Heme A. Heme O + H2O + 2 Acceptor <=> Heme A + 2 Reduced acceptor (R07412, EC 1.17.99.9). Catalysed by heme a synthase: ctaA (BN69_3482).
3-Phospho-D-glycerate <=> 3-Phospho-D-glyceroyl phosphate. ATP + 3-Phospho-D-glycerate <=> ADP + 3-Phospho-D-glyceroyl phosphate (R01512, EC 2.7.2.3). Catalysed by phosphoglycerate kinase: pgk (BN69_2284).
3-Phospho-D-glycerate <=> 3-Phosphonooxypyruvate. 3-Phospho-D-glycerate + NAD+ <=> 3-Phosphonooxypyruvate + NADH + H+ (R01513, EC 1.1.1.95). Catalysed by D-3-phosphoglycerate dehydrogenase / 2-oxoglutarate reductase: BN69_1379.
L-Serine <=> O-Phospho-L-serine. O-Phospho-L-serine + H2O <=> L-Serine + Orthophosphate (R00582, EC 3.1.3.3). Catalysed by phosphoserine phosphatase: BN69_0402.
O-Phospho-L-serine <=> 3-Phosphonooxypyruvate. O-Phospho-L-serine + 2-Oxoglutarate <=> 3-Phosphonooxypyruvate + L-Glutamate (R04173, EC 2.6.1.52). Catalysed by phosphoserine aminotransferase: BN69_1378.
L-Cystathionine <=> L-Homocysteine. L-Cystathionine + H2O <=> L-Homocysteine + Ammonia + Pyruvate (R01286, EC 4.4.1.13). Catalysed by cysteine-S-conjugate beta-lyase: BN69_0206.
L-Homocysteine <=> L-Methionine. 5-Methyltetrahydrofolate + L-Homocysteine <=> Tetrahydrofolate + L-Methionine (R00946, EC 2.1.1.13). Catalysed by 5-methyltetrahydrofolate--homocysteine methyltransferase: MTR (BN69_2262).
2-(2'-Methylthio)ethylmalic acid <=> 3-(2'-Methylthio)ethylmalic acid (R08620, EC 4.2.1.170). Catalysed by 3-isopropylmalate/(R)-2-methylmalate dehydratase large subunit: leuC.
2-Oxo-5-methylthiopentanoic acid <=> Homomethionine. 2-Oxo-5-methylthiopentanoic acid + L-Amino acid <=> Homomethionine + 2-Oxo acid (R08622, EC 2.6.1.-). Catalysed by branched-chain amino acid aminotransferase: BN69_0190.
D-Glycerate <=> 2-Phospho-D-glycerate. D-Glycerate + ATP <=> 2-Phospho-D-glycerate + ADP (R08572, EC 2.7.1.165). Catalysed by glycerate 2-kinase: BN69_1168.
2-Phospho-D-glycerate <=> Phosphoenolpyruvate. 2-Phospho-D-glycerate <=> Phosphoenolpyruvate + H2O (R00658, EC 4.2.1.11). Catalysed by enolase 1/2/3: eno (BN69_2963).
2-Phospho-D-glycerate <=> 3-Phospho-D-glycerate (R01518, EC 5.4.2.11). Catalysed by 2,3-bisphosphoglycerate-dependent phosphoglycerate mutase: gpmA (BN69_0311); 2,3-bisphosphoglycerate-dependent phosphoglycerate mutase: BN69_2031.
Ammonia <=> L-Glutamine. L-Glutamine + H2O <=> L-Glutamate + Ammonia (R00256, EC 3.5.1.2, 6.3.5.5). Catalysed by carbamoyl-phosphate synthase large subunit: carB; carbamoyl-phosphate synthase small subunit: BN69_0510; phosphoribosylformylglycinamidine synthase subunit PurQ / glutaminase: BN69_2952.
L-Proline <=> (S)-1-Pyrroline-5-carboxylate. L-Proline + NAD+ <=> (S)-1-Pyrroline-5-carboxylate + NADH + H+ (R01248, EC 1.5.1.2). Catalysed by pyrroline-5-carboxylate reductase: BN69_0185.
L-Proline <=> (S)-1-Pyrroline-5-carboxylate. L-Proline + NADP+ <=> (S)-1-Pyrroline-5-carboxylate + NADPH + H+ (R01251, EC 1.5.1.2). Catalysed by pyrroline-5-carboxylate reductase: BN69_0185.
L-Proline <=> (S)-1-Pyrroline-5-carboxylate. L-Proline + Quinone <=> (S)-1-Pyrroline-5-carboxylate + Hydroquinone (R01253, EC 1.5.5.2). Catalysed by RHH-type transcriptional regulator, proline utilization regulon repressor / proline dehydrogenase / delta 1-pyrroline-5-carboxylate dehydrogenase: BN69_0581.
ATP + Glycerol <=> ADP + sn-Glycerol 3-phosphate (R00847, EC 2.7.1.30). Catalysed by glycerol kinase: glpK (BN69_1900).
Links Glycerol and Glycerone. Glycerol + NAD+ <=> Glycerone + NADH + H+ (R01034, EC 1.1.1.6). Catalysed by glycerol dehydrogenase: BN69_1798.
CDP-diacylglycerol <=> Phosphatidylserine. CDP-diacylglycerol + L-Serine <=> CMP + Phosphatidylserine (R01800, EC 2.7.8.8). Catalysed by CDP-diacylglycerol---serine O-phosphatidyltransferase: BN69_3491.
Phosphatidylserine <=> Phosphatidylethanolamine. Phosphatidylserine <=> Phosphatidylethanolamine + CO2 (R02055, EC 4.1.1.65). Catalysed by phosphatidylserine decarboxylase: psd (BN69_3492).
Phosphatidate <=> CDP-diacylglycerol. CTP + Phosphatidate <=> Diphosphate + CDP-diacylglycerol (R01799, EC 2.7.7.41). Catalysed by phosphatidate cytidylyltransferase: BN69_3139.
CDP-diacylglycerol <=> Phosphatidylcholine. CDP-diacylglycerol + Choline <=> CMP + Phosphatidylcholine (R05794, EC 2.7.8.24). Catalysed by phosphatidylcholine synthase: BN69_0578.
Phosphatidate <=> 1-Acyl-sn-glycerol 3-phosphate. Phosphatidate + CoA <=> 1-Acyl-sn-glycerol 3-phosphate + Acyl-CoA (R02241, EC 2.3.1.51). Catalysed by 1-acyl-sn-glycerol-3-phosphate acyltransferase: BN69_0338.
Phosphatidylcholine <=> (9Z,12Z,15Z)-Octadecatrienoic acid. Phosphatidylcholine + H2O <=> 2-Acyl-sn-glycero-3-phosphocholine + (9Z,12Z,15Z)-Octadecatrienoic acid (R07860, EC 3.1.1.32). Catalysed by cGAMP-activated phospholipase: BN69_2768.
Phosphatidylethanolamine <=> Phosphatidyl-N-methylethanolamine. S-Adenosyl-L-methionine + Phosphatidylethanolamine <=> S-Adenosyl-L-homocysteine + Phosphatidyl-N-methylethanolamine (R02056, EC 2.1.1.17). Catalysed by phosphatidylethanolamine/phosphatidyl-N-methylethanolamine N-methyltransferase: BN69_0556, BN69_1685.
Phosphatidyl-N-methylethanolamine <=> Phosphatidyl-N-dimethylethanolamine. S-Adenosyl-L-methionine + Phosphatidyl-N-methylethanolamine <=> S-Adenosyl-L-homocysteine + Phosphatidyl-N-dimethylethanolamine (R03424, EC 2.1.1.71). Catalysed by phosphatidylethanolamine/phosphatidyl-N-methylethanolamine N-methyltransferase: BN69_0556, BN69_1685.
Phosphatidyl-N-dimethylethanolamine <=> Phosphatidylcholine. S-Adenosyl-L-methionine + Phosphatidyl-N-dimethylethanolamine <=> S-Adenosyl-L-homocysteine + Phosphatidylcholine (R01320, EC 2.1.1.71). Catalysed by phosphatidylethanolamine/phosphatidyl-N-methylethanolamine N-methyltransferase: BN69_0556, BN69_1685.
ADP <=> ATP. ATP + NDP <=> ADP + Nucleoside triphosphate (R00331, EC 2.7.4.6). Catalysed by nucleoside-diphosphate kinase: ndk (BN69_3514).
L-Ornithine <=> L-Glutamate 5-semialdehyde. L-Ornithine + 2-Oxoglutarate <=> L-Glutamate 5-semialdehyde + L-Glutamate (R00667, EC 2.6.1.13). Catalysed by ornithine--oxo-acid transaminase: BN69_0191, BN69_2739.
L-Glutamate 5-semialdehyde <=> L-Glutamyl 5-phosphate. L-Glutamate 5-semialdehyde + Orthophosphate + NADP+ <=> L-Glutamyl 5-phosphate + NADPH + H+ (R03313, EC 1.2.1.41). Catalysed by glutamate-5-semialdehyde dehydrogenase: proA (BN69_3401).
N-Acetyl-L-glutamate 5-semialdehyde <=> N-Acetyl-L-glutamate 5-phosphate. N-Acetyl-L-glutamate 5-semialdehyde + Orthophosphate + NADP+ <=> N-Acetyl-L-glutamate 5-phosphate + NADPH + H+ (R03443, EC 1.2.1.38). Catalysed by N-acetyl-gamma-glutamyl-phosphate reductase: BN69_3321.
L-Ornithine <=> Putrescine. L-Ornithine <=> Putrescine + CO2 (R00670, EC 4.1.1.17). Catalysed by ornithine decarboxylase: BN69_1718.
L-Ornithine <=> L-Proline. L-Ornithine <=> L-Proline + Ammonia (R00671, EC 4.3.1.12). Catalysed by ornithine cyclodeaminase: BN69_2878.
sn-Glycerol 3-phosphate <=> Glycerone phosphate. sn-Glycerol 3-phosphate + NAD+ <=> Glycerone phosphate + NADH + H+ (R00842, EC 1.1.1.94). Catalysed by glycerol-3-phosphate dehydrogenase (NAD(P)+): gpsA (BN69_0300).
sn-Glycerol 3-phosphate <=> Glycerone phosphate. sn-Glycerol 3-phosphate + NADP+ <=> Glycerone phosphate + NADPH + H+ (R00844, EC 1.1.1.94). Catalysed by glycerol-3-phosphate dehydrogenase (NAD(P)+): gpsA.
sn-Glycerol 3-phosphate <=> Glycerone phosphate. sn-Glycerol 3-phosphate + FAD <=> Glycerone phosphate + FADH2 (R00848, EC 1.1.5.3). Catalysed by glycerol-3-phosphate dehydrogenase: BN69_0606; glycerol-3-phosphate dehydrogenase subunit C: BN69_0483.
sn-Glycerol 3-phosphate <=> 1-Acyl-sn-glycerol 3-phosphate. Acyl phosphate + sn-Glycerol 3-phosphate <=> 1-Acyl-sn-glycerol 3-phosphate + Orthophosphate (R12241, EC 2.3.1.275). Catalysed by acyl phosphate:glycerol-3-phosphate acyltransferase: plsY (BN69_3550).
D-Ribulose 5-phosphate <=> D-Xylulose 5-phosphate (R01529, EC 5.1.3.1). Catalysed by ribulose-phosphate 3-epimerase: BN69_2559.
2-Polyprenyl-6-methoxyphenol <=> 2-Polyprenyl-6-methoxy-1,4-benzoquinone. 2-Polyprenyl-6-methoxyphenol + Oxygen <=> 2-Polyprenyl-6-methoxy-1,4-benzoquinone + H2O (R08773, EC 1.14.13.-). Catalysed by 2-octaprenyl-6-methoxyphenol hydroxylase: BN69_0579.
2-Polyprenyl-6-methoxy-1,4-benzoquinone <=> 2-Polyprenyl-3-methyl-6-methoxy-1,4-benzoquinone. 2-Polyprenyl-6-methoxy-1,4-benzoquinone + S-Adenosyl-L-methionine <=> 2-Polyprenyl-3-methyl-6-methoxy-1,4-benzoquinone + S-Adenosyl-L-homocysteine (R08774). Catalysed by demethylmenaquinone methyltransferase / 2-methoxy-6-polyprenyl-1,4-benzoquinol methylase: ubiE.
D-Fructose 6-phosphate <=> D-Fructose 1,6-bisphosphate. ATP + D-Fructose 6-phosphate <=> ADP + D-Fructose 1,6-bisphosphate (R00756, EC 2.7.1.11). Catalysed by ATP-dependent phosphofructokinase / diphosphate-dependent phosphofructokinase: BN69_0769.
D-Fructose 1,6-bisphosphate <=> Glycerone phosphate + D-Glyceraldehyde 3-phosphate (R01068, EC 4.1.2.13). Catalysed by fructose-bisphosphate aldolase, class II: BN69_2555.
D-Glyceraldehyde 3-phosphate <=> Glycerone phosphate (R01015, EC 5.3.1.1). Catalysed by triosephosphate isomerase (TIM): tpiA (BN69_3512).
D-Glyceraldehyde 3-phosphate <=> 3-Phospho-D-glyceroyl phosphate. D-Glyceraldehyde 3-phosphate + Orthophosphate + NAD+ <=> 3-Phospho-D-glyceroyl phosphate + NADH + H+ (R01061, EC 1.2.1.12). Catalysed by glyceraldehyde 3-phosphate dehydrogenase (phosphorylating): BN69_2283.
D-Glyceraldehyde 3-phosphate + D-Fructose 6-phosphate <=> D-Erythrose 4-phosphate + D-Xylulose 5-phosphate. D-Fructose 6-phosphate + D-Glyceraldehyde 3-phosphate <=> D-Erythrose 4-phosphate + D-Xylulose 5-phosphate (R01067, EC 2.2.1.1). Catalysed by transketolase: BN69_2087, BN69_2088, BN69_2554.
D-Glyceraldehyde 3-phosphate + Sedoheptulose 7-phosphate <=> D-Xylulose 5-phosphate + D-Ribose 5-phosphate. Sedoheptulose 7-phosphate + D-Glyceraldehyde 3-phosphate <=> D-Ribose 5-phosphate + D-Xylulose 5-phosphate (R01641, EC 2.2.1.1). Catalysed by transketolase: BN69_2087, BN69_2088, BN69_2554.
D-Ribose 5-phosphate <=> 5-Phospho-alpha-D-ribose 1-diphosphate. ATP + D-Ribose 5-phosphate <=> AMP + 5-Phospho-alpha-D-ribose 1-diphosphate (R01049, EC 2.7.6.1). Catalysed by ribose-phosphate pyrophosphokinase: prs (BN69_0554), BN69_2887.
D-Ribose 5-phosphate <=> D-Ribulose 5-phosphate (R01056, EC 5.3.1.6). Catalysed by ribose 5-phosphate isomerase A: rpiA (BN69_1196).
D-Glyceraldehyde 3-phosphate + Sedoheptulose 7-phosphate <=> D-Erythrose 4-phosphate + D-Fructose 6-phosphate. Sedoheptulose 7-phosphate + D-Glyceraldehyde 3-phosphate <=> D-Erythrose 4-phosphate + D-Fructose 6-phosphate (R08575, EC 2.2.1.2). Catalysed by transaldolase: BN69_2078.
D-Fructose 6-phosphate <=> D-Fructose 1,6-bisphosphate. D-Fructose 1,6-bisphosphate + H2O <=> D-Fructose 6-phosphate + Orthophosphate (R00762, EC 3.1.3.11). Catalysed by fructose-1,6-bisphosphatase II / sedoheptulose-1,7-bisphosphatase: BN69_0102.
D-Fructose 6-phosphate <=> D-Fructose 1,6-bisphosphate. Diphosphate + D-Fructose 6-phosphate <=> Orthophosphate + D-Fructose 1,6-bisphosphate (R00764, EC 2.7.1.90). Catalysed by ATP-dependent phosphofructokinase / diphosphate-dependent phosphofructokinase: BN69_0769.
2-Oxoadipate <=> Glutaryl-CoA. 2-Oxoadipate + CoA + NAD+ <=> Glutaryl-CoA + CO2 + NADH + H+ (R01933, EC 1.2.1.-). Catalysed by dihydrolipoyl dehydrogenase: BN69_0961, BN69_2982; 2-oxoglutarate dehydrogenase E2 component (dihydrolipoamide succinyltransferase): BN69_1992.
Indole <=> L-Tryptophan. L-Serine + Indole <=> L-Tryptophan + H2O (R00674, EC 4.2.1.20). Catalysed by tryptophan synthase alpha chain: trpA; tryptophan synthase beta chain: trpB.
L-Arginine <=> Agmatine. L-Arginine <=> Agmatine + CO2 (R00566, EC 4.1.1.19). Catalysed by arginine decarboxylase: pdaD (BN69_1129).
Propanoyl-CoA <=> (S)-Methylmalonyl-CoA. ATP + Propanoyl-CoA + HCO3- <=> ADP + Orthophosphate + (S)-Methylmalonyl-CoA (R01859, EC 6.4.1.3). Catalysed by propionyl-CoA carboxylase alpha subunit: BN69_3198; propionyl-CoA carboxylase beta subunit: BN69_0774.
Prephenate <=> 3-(4-Hydroxyphenyl)pyruvate. Prephenate + NAD+ <=> 3-(4-Hydroxyphenyl)pyruvate + CO2 + NADH + H+ (R01728, EC 1.3.1.12). Catalysed by cyclohexadieny/prephenate dehydrogenase: BN69_0656.
Isocitrate <=> Oxalosuccinate. Isocitrate + NADP+ <=> Oxalosuccinate + NADPH + H+ (R01899, EC 1.1.1.42). Catalysed by isocitrate dehydrogenase: BN69_0895.
Oxalosuccinate <=> 2-Oxoglutarate. Oxalosuccinate <=> 2-Oxoglutarate + CO2 (R00268, EC 1.1.1.42). Catalysed by isocitrate dehydrogenase: BN69_0895.
(S)-Malate <=> Fumarate. (S)-Malate <=> Fumarate + H2O (R01082, EC 4.2.1.2). Catalysed by fumarate hydratase, class II: BN69_2209.
D-Glucose 1-phosphate <=> alpha-D-Glucose 6-phosphate (R00959, EC 5.4.2.2). Catalysed by phosphoglucomutase: BN69_2936; phosphomannomutase / phosphoglucomutase: BN69_3458.
alpha-D-Glucose 6-phosphate <=> beta-D-Glucose 6-phosphate (R02739, EC 5.3.1.9). Catalysed by glucose-6-phosphate isomerase: pgi (BN69_3623).
alpha-D-Glucose 6-phosphate <=> beta-D-Fructose 6-phosphate (R02740, EC 5.3.1.9). Catalysed by glucose-6-phosphate isomerase: pgi.
alpha-D-Glucose 6-phosphate <=> D-Fructose 6-phosphate (R13199, EC 5.3.1.9). Catalysed by glucose-6-phosphate isomerase: pgi.
D-Glucose 1-phosphate <=> D-Glucose 6-phosphate (R08639, EC 5.4.2.2). Catalysed by phosphoglucomutase: BN69_2936; phosphomannomutase / phosphoglucomutase: BN69_3458.
D-Glucose <=> D-Glucono-1,5-lactone. D-Glucose + Quinone <=> D-Glucono-1,5-lactone + Hydroquinone (R00305, EC 1.1.5.9). Catalysed by glucose dehydrogenase: BN69_1797.
D-Glucose 6-phosphate <=> D-Fructose 6-phosphate (R00771, EC 5.3.1.9). Catalysed by glucose-6-phosphate isomerase: pgi.
D-Glucose 6-phosphate <=> 1D-myo-Inositol 3-phosphate (R07324, EC 5.5.1.4). Catalysed by myo-inositol-1-phosphate synthase: BN69_3030.
1D-myo-Inositol 3-phosphate <=> myo-Inositol. 1D-myo-Inositol 3-phosphate + H2O <=> myo-Inositol + Orthophosphate (R01187, EC 3.1.3.25). Catalysed by myo-inositol-1(or 4)-monophosphatase: BN69_0530, BN69_3568.
Starch <=> D-Glucose 1-phosphate. Starch + Orthophosphate <=> Amylose + D-Glucose 1-phosphate (R02111, EC 2.4.1.1). Catalysed by glycogen phosphorylase: BN69_1971.
1-Hydroxy-1,2-dihydrolycopene <=> 3,4-Dihydroanhydrorhodovibrin. 1-Hydroxy-1,2-dihydrolycopene + S-Adenosyl-L-methionine <=> 3,4-Dihydroanhydrorhodovibrin + S-Adenosyl-L-homocysteine (R07527, EC 2.1.1.210). Catalysed by demethylspheroidene O-methyltransferase: BN69_3625.
3',4'-Dihydrorhodovibrin <=> 3,4,3',4'-Tetrahydrospirilloxanthin. 3',4'-Dihydrorhodovibrin + S-Adenosyl-L-methionine <=> 3,4,3',4'-Tetrahydrospirilloxanthin + S-Adenosyl-L-homocysteine (R07529, EC 2.1.1.210). Catalysed by demethylspheroidene O-methyltransferase: BN69_3625.
L-Homoserine <=> O-Succinyl-L-homoserine. Succinyl-CoA + L-Homoserine <=> CoA + O-Succinyl-L-homoserine (R01777, EC 2.3.1.46). Catalysed by homoserine O-acetyltransferase/O-succinyltransferase: metX (BN69_2053).
Succinate <=> Succinyl-CoA. ATP + Succinate + CoA <=> ADP + Orthophosphate + Succinyl-CoA (R00405, EC 6.2.1.5). Catalysed by succinyl-CoA synthetase alpha subunit: BN69_1990; succinyl-CoA synthetase beta subunit: sucC2 (BN69_2777).
Succinate <=> Fumarate. Quinone + Succinate <=> Hydroquinone + Fumarate (R02164, EC 1.3.5.1). Catalysed by succinate dehydrogenase flavoprotein subunit: BN69_3219; succinate dehydrogenase iron-sulfur subunit: BN69_3220; succinate dehydrogenase cytochrome b subunit: BN69_3217; succinate dehydrogenase membrane anchor subunit: BN69_3218.
beta-Citronellol <=> (R)-(+)-Citronellal. beta-Citronellol + NAD+ <=> (R)-(+)-Citronellal + NADH + H+ (R10125, EC 1.1.1.-). Catalysed by citronellol/citronellal dehydrogenase: BN69_2830.
Fe-coproporphyrin III <=> Coproporphyrin III. Fe-coproporphyrin III + 2 H+ <=> Coproporphyrin III + Fe2+ (R11329, EC 4.99.1.9). Catalysed by protoporphyrin/coproporphyrin ferrochelatase: hemH.
Aminofructose 6-phosphate <=> Iminoerythrose 4-phosphate. Aminofructose 6-phosphate + D-Ribose 5-phosphate <=> Iminoerythrose 4-phosphate + Sedoheptulose 7-phosphate (R06590, EC 2.2.1.1). Catalysed by transketolase: BN69_2087, BN69_2088, BN69_2554.
AMP <=> ADP. ATP + AMP <=> 2 ADP (R00127, EC 2.7.4.3). Catalysed by adenylate kinase: adk (BN69_1258).
IMP <=> 1-(5'-Phosphoribosyl)-5-formamido-4-imidazolecarboxamide. IMP + H2O <=> 1-(5'-Phosphoribosyl)-5-formamido-4-imidazolecarboxamide (R01127, EC 3.5.4.10). Catalysed by phosphoribosylaminoimidazolecarboxamide formyltransferase / IMP cyclohydrolase: purH (BN69_0800).
IMP <=> Xanthosine 5'-phosphate. IMP + NAD+ + H2O <=> Xanthosine 5'-phosphate + NADH + H+ (R01130, EC 1.1.1.205). Catalysed by IMP dehydrogenase: BN69_3526.
Xanthosine 5'-phosphate <=> Xanthine. Xanthosine 5'-phosphate + Diphosphate <=> Xanthine + 5-Phospho-alpha-D-ribose 1-diphosphate (R02142, EC 2.4.2.22). Catalysed by xanthine phosphoribosyltransferase: BN69_1701.
Xanthosine 5'-phosphate <=> Xanthosine. Xanthosine 5'-phosphate + H2O <=> Xanthosine + Orthophosphate (R02719, EC 3.1.3.5). Catalysed by 5'/3'-nucleotidase: surE (BN69_0069); 5'-nucleotidase / UDP-sugar diphosphatase: BN69_0916.
L-Asparagine <=> L-Aspartate. L-Asparagine + H2O <=> L-Aspartate + Ammonia (R00485, EC 3.5.1.1). Catalysed by L-asparaginase / beta-aspartyl-peptidase: BN69_1921.
Sulfate <=> Adenylyl sulfate. ATP + Sulfate <=> Diphosphate + Adenylyl sulfate (R00529, EC 2.7.7.4). Catalysed by bifunctional enzyme CysN/CysC: BN69_2503; sulfate adenylyltransferase subunit 1: BN69_0732; sulfate adenylyltransferase subunit 2: cysD2 (BN69_0733), cysD1 (BN69_2502).
L-Asparagine <=> L-Aspartate. ATP + L-Aspartate + L-Glutamine + H2O <=> AMP + Diphosphate + L-Asparagine + L-Glutamate (R00578, EC 6.3.5.4). Catalysed by asparagine synthase (glutamine-hydrolysing): BN69_2387, BN69_2388.
N-Acetylornithine <=> L-Ornithine. N-Acetylornithine + H2O <=> Acetate + L-Ornithine (R00669, EC 3.5.1.16). Catalysed by acetylornithine deacetylase: BN69_0013.
Ethanol <=> Acetaldehyde. Ethanol + NAD+ <=> Acetaldehyde + NADH + H+ (R00754, EC 1.1.1.1). Catalysed by alcohol dehydrogenase, propanol-preferring: BN69_0762.
5-Phosphoribosylamine <=> 5-Phospho-alpha-D-ribose 1-diphosphate. 5-Phosphoribosylamine + Diphosphate + L-Glutamate <=> L-Glutamine + 5-Phospho-alpha-D-ribose 1-diphosphate + H2O (R01072, EC 2.4.2.14). Catalysed by amidophosphoribosyltransferase: BN69_3312.
L-Leucine <=> 4-Methyl-2-oxopentanoate. L-Leucine + 2-Oxoglutarate <=> 4-Methyl-2-oxopentanoate + L-Glutamate (R01090, EC 2.6.1.42). Catalysed by branched-chain amino acid aminotransferase: BN69_0190.
Apo-[acyl-carrier protein] <=> Acyl-carrier protein. CoA + Apo-[acyl-carrier protein] <=> Adenosine 3',5'-bisphosphate + Acyl-carrier protein (R01625, EC 2.7.8.7). Catalysed by holo-[acyl-carrier protein] synthase: BN69_1854.
(S)-3-Hydroxybutanoyl-CoA <=> Acetoacetyl-CoA. (S)-3-Hydroxybutanoyl-CoA + NAD+ <=> Acetoacetyl-CoA + NADH + H+ (R01975, EC 1.1.1.35). Catalysed by 3-hydroxyacyl-CoA dehydrogenase / enoyl-CoA hydratase / 3-hydroxybutyryl-CoA epimerase: BN69_3356.
N-Acetylornithine <=> N-Acetyl-L-glutamate 5-semialdehyde. N-Acetylornithine + 2-Oxoglutarate <=> N-Acetyl-L-glutamate 5-semialdehyde + L-Glutamate (R02283, EC 2.6.1.11). Catalysed by acetylornithine/N-succinyldiaminopimelate aminotransferase: BN69_2412, BN69_2602.
Prunasin <=> Mandelonitrile. Prunasin + H2O <=> Mandelonitrile + D-Glucose (R02558, EC 3.2.1.21). Catalysed by beta-glucosidase: BN69_1882.
Prunasin <=> Amygdalin. Prunasin + D-Glucose <=> Amygdalin + H2O (R02985, EC 3.2.1.21). Catalysed by beta-glucosidase: BN69_1882.
(S)-3-Hydroxybutanoyl-CoA <=> Crotonoyl-CoA. (S)-3-Hydroxybutanoyl-CoA <=> Crotonoyl-CoA + H2O (R03026, EC 4.2.1.17). Catalysed by enoyl-CoA hydratase: BN69_3665; 3-hydroxyacyl-CoA dehydrogenase / enoyl-CoA hydratase / 3-hydroxybutyryl-CoA epimerase: BN69_3356.
Links (S)-2-Methylbutanoyl-CoA and CoA. (S)-2-Methylbutanoyl-CoA + Enzyme N6-(dihydrolipoyl)lysine <=> CoA + [Dihydrolipoyllysine-residue (2-methylpropanoyl)transferase] S-(2-methylbutanoyl)dihydrolipoyllysine (R03174, EC 2.3.1.168). Catalysed by 2-oxoisovalerate dehydrogenase E2 component (dihydrolipoyl transacylase): BN69_0996.
5-Phosphoribosylamine <=> 5'-Phosphoribosylglycinamide. ATP + 5-Phosphoribosylamine + Glycine <=> ADP + Orthophosphate + 5'-Phosphoribosylglycinamide (R04144, EC 6.3.4.13). Catalysed by phosphoribosylamine---glycine ligase: BN69_3379.
5'-Phosphoribosylglycinamide <=> 5'-Phosphoribosyl-N-formylglycinamide. 10-Formyltetrahydrofolate + 5'-Phosphoribosylglycinamide <=> Tetrahydrofolate + 5'-Phosphoribosyl-N-formylglycinamide (R04325, EC 2.1.2.2). Catalysed by phosphoribosylglycinamide formyltransferase 1: BN69_3517.
5'-Phosphoribosyl-N-formylglycinamide <=> 2-(Formamido)-N1-(5'-phosphoribosyl)acetamidine. ATP + 5'-Phosphoribosyl-N-formylglycinamide + L-Glutamine + H2O <=> ADP + Orthophosphate + 2-(Formamido)-N1-(5'-phosphoribosyl)acetamidine + L-Glutamate (R04463, EC 6.3.5.3). Catalysed by phosphoribosylformylglycinamidine synthase subunit PurS: BN69_2953; phosphoribosylformylglycinamidine synthase subunit PurQ / glutaminase: BN69_2952; phosphoribosylformylglycinamidine synthase subunit PurL: purL (BN69_2176).
2-(Formamido)-N1-(5'-phosphoribosyl)acetamidine <=> Aminoimidazole ribotide. ATP + 2-(Formamido)-N1-(5'-phosphoribosyl)acetamidine <=> ADP + Orthophosphate + Aminoimidazole ribotide (R04208, EC 6.3.3.1). Catalysed by phosphoribosylformylglycinamidine cyclo-ligase: BN69_3518.
Aminoimidazole ribotide <=> 5-Carboxyamino-1-(5-phospho-D-ribosyl)imidazole. ATP + Aminoimidazole ribotide + HCO3- <=> ADP + Orthophosphate + 5-Carboxyamino-1-(5-phospho-D-ribosyl)imidazole (R07404, EC 6.3.4.18). Catalysed by 5-(carboxyamino)imidazole ribonucleotide synthase: BN69_3205.
5-Carboxyamino-1-(5-phospho-D-ribosyl)imidazole <=> 1-(5-Phospho-D-ribosyl)-5-amino-4-imidazolecarboxylate (R07405, EC 5.4.99.18). Catalysed by 5-(carboxyamino)imidazole ribonucleotide mutase: BN69_3206.
1-(5-Phospho-D-ribosyl)-5-amino-4-imidazolecarboxylate <=> 1-(5'-Phosphoribosyl)-5-amino-4-(N-succinocarboxamide)-imidazole. ATP + 1-(5-Phospho-D-ribosyl)-5-amino-4-imidazolecarboxylate + L-Aspartate <=> ADP + Orthophosphate + 1-(5'-Phosphoribosyl)-5-amino-4-(N-succinocarboxamide)-imidazole (R04591, EC 6.3.2.6). Catalysed by phosphoribosylaminoimidazole-succinocarboxamide synthase: purC (BN69_2955).
1-(5'-Phosphoribosyl)-5-amino-4-(N-succinocarboxamide)-imidazole <=> 1-(5'-Phosphoribosyl)-5-amino-4-imidazolecarboxamide. 1-(5'-Phosphoribosyl)-5-amino-4-(N-succinocarboxamide)-imidazole <=> Fumarate + 1-(5'-Phosphoribosyl)-5-amino-4-imidazolecarboxamide (R04559, EC 4.3.2.2). Catalysed by adenylosuccinate lyase: BN69_0813.
1-(5'-Phosphoribosyl)-5-amino-4-imidazolecarboxamide <=> 1-(5'-Phosphoribosyl)-5-formamido-4-imidazolecarboxamide. 10-Formyltetrahydrofolate + 1-(5'-Phosphoribosyl)-5-amino-4-imidazolecarboxamide <=> Tetrahydrofolate + 1-(5'-Phosphoribosyl)-5-formamido-4-imidazolecarboxamide (R04560, EC 2.1.2.3). Catalysed by phosphoribosylaminoimidazolecarboxamide formyltransferase / IMP cyclohydrolase: purH.
(2S,3S)-3-Hydroxy-2-methylbutanoyl-CoA <=> 2-Methylacetoacetyl-CoA. (2S,3S)-3-Hydroxy-2-methylbutanoyl-CoA + NAD+ <=> 2-Methylacetoacetyl-CoA + NADH + H+ (R04203, EC 1.1.1.35). Catalysed by 3-hydroxyacyl-CoA dehydrogenase / enoyl-CoA hydratase / 3-hydroxybutyryl-CoA epimerase: BN69_3356.
(2S,3S)-3-Hydroxy-2-methylbutanoyl-CoA <=> 2-Methylbut-2-enoyl-CoA. (2S,3S)-3-Hydroxy-2-methylbutanoyl-CoA <=> 2-Methylbut-2-enoyl-CoA + H2O (R04204, EC 4.2.1.17). Catalysed by enoyl-CoA hydratase: BN69_3665; 3-hydroxyacyl-CoA dehydrogenase / enoyl-CoA hydratase / 3-hydroxybutyryl-CoA epimerase: BN69_3356.
2-Octaprenyl-6-methoxy-1,4-benzoquinone <=> 2-Octaprenyl-3-methyl-6-methoxy-1,4-benzoquinone. 2-Octaprenyl-6-methoxy-1,4-benzoquinone + S-Adenosyl-L-methionine <=> 2-Octaprenyl-3-methyl-6-methoxy-1,4-benzoquinone + S-Adenosyl-L-homocysteine (R04990). Catalysed by demethylmenaquinone methyltransferase / 2-methoxy-6-polyprenyl-1,4-benzoquinol methylase: ubiE.
2-Octaprenyl-3-methyl-5-hydroxy-6-methoxy-1,4-benzoquinone <=> Ubiquinone-8. 2-Octaprenyl-3-methyl-5-hydroxy-6-methoxy-1,4-benzoquinone + S-Adenosyl-L-methionine <=> Ubiquinone-8 + S-Adenosyl-L-homocysteine (R05614, EC 2.1.1.64). Catalysed by 2-polyprenyl-6-hydroxyphenyl methylase / 3-demethylubiquinone-9 3-methyltransferase: ubiG.
Diplopterol <=> Squalene. Squalene + H2O <=> Diplopterol (R07323, EC 4.2.1.129). Catalysed by squalene-hopene/tetraprenyl-beta-curcumene cyclase: BN69_1707.
Ethanol <=> Acetaldehyde. Ethanol + 2 Ferricytochrome cL <=> Acetaldehyde + 2 Ferrocytochrome cL + 2 H+ (R09127, EC 1.1.2.7). Catalysed by methanol dehydrogenase (cytochrome c) subunit 1: mxaF (BN69_2570); methanol dehydrogenase (cytochrome c) subunit 2: BN69_2573.
dTDP-6-deoxy-beta-L-talose <=> dTDP-L-rhamnose (R10279, EC 5.1.3.25). Catalysed by dTDP-L-rhamnose 4-epimerase: BN69_3018.
UDP-glucose <=> D-Glucose 1-phosphate. UTP + D-Glucose 1-phosphate <=> Diphosphate + UDP-glucose (R00289, EC 2.7.7.9). Catalysed by UTP--glucose-1-phosphate uridylyltransferase: BN69_1090.
D-Fructose <=> D-Fructose 6-phosphate. ATP + D-Fructose <=> ADP + D-Fructose 6-phosphate (R00760, EC 2.7.1.4). Catalysed by fructokinase: BN69_0626.
Sucrose <=> D-Fructose. Sucrose + H2O <=> D-Fructose + D-Glucose (R00801, EC 3.2.1.20). Catalysed by alpha-glucosidase: BN69_1883.
(S)-3-Methyl-2-oxopentanoic acid + Enzyme N6-(lipoyl)lysine <=> [Dihydrolipoyllysine-residue (2-methylpropanoyl)transferase] S-(2-methylbutanoyl)dihydrolipoyllysine + CO2 (R04225, EC 1.2.4.4). Catalysed by 2-oxoisovalerate dehydrogenase E1 component subunit alpha: BN69_0998; 2-oxoisovalerate dehydrogenase E1 component subunit beta: BN69_0997.
Prephytoene diphosphate <=> all-trans-Phytoene + Diphosphate (R07270, EC 2.5.1.32). Catalysed by 15-cis-phytoene synthase: BN69_0006.
Enzyme N6-(dihydrolipoyl)lysine + NAD+ <=> Enzyme N6-(lipoyl)lysine + NADH + H+ (R07618, EC 1.8.1.4). Catalysed by dihydrolipoyl dehydrogenase: BN69_0961, BN69_2982.

## Other genes on the map
BN69_1957: homospermidine synthase [K00808; EC 2.5.1.44]
ppdK (BN69_1147): Pyruvate, phosphate dikinase [K01006; EC 2.7.9.1]
plsX (BN69_3317): Phosphate acyltransferase [K03621; EC 2.3.1.274]

## Modules complete in this genome
Valine/isoleucine biosynthesis, pyruvate => valine / 2-oxobutanoate => isoleucine (M00019)
Cysteine biosynthesis, serine => cysteine (M00021)
Shikimate pathway, phosphoenolpyruvate + erythrose-4P => chorismate (M00022)
Tryptophan biosynthesis, chorismate => tryptophan (M00023)
Histidine biosynthesis, PRPP => histidine (M00026)
Threonine biosynthesis, aspartate => homoserine => threonine (M00018)
Leucine biosynthesis, 2-oxoisovalerate => 2-oxoisocaproate (M00432)
Ornithine-ammonia cycle (M00978)
